Fatty acid biosynthesis in an organism or community that the file does not name
Subsystem of iIS312_20260219_3985 (ranaabarghout/kinGEMs), a genome-scale metabolic model of an organism or community that the file does not name. It holds 24 reactions and 10 genes.
The model file names no subsystems; reactions are grouped by the subsystem or pathway that their identifiers have in BiGG, VMH, KEGG or MetaCyc, so a group may be only a fragment of its pathway.

1. 3-oxoacyl-[acyl-carrier-protein] synthase (C4:0 forming)(mitochondrial)
   Acetyl-ACP + H+ + Malonyl-[acyl-carrier protein] -> Acyl carrier protein + Acetoacetyl-ACP + CO2  (mitochondria)
   Genes: TCDM_07176

2. (3R)-3-Hydroxybutanoyl-[acyl-carrier protein]:NADP+ oxidoreductase
   Acetoacetyl-ACP + H+ + Nicotinamide adenine dinucleotide phosphate - reduced -> 3R 3 Hydroxybutanoyl acyl carrier protein + Nicotinamide adenine dinucleotide phosphate  (mitochondria)
   Genes: TCDM_08980

3. (3R)-3-Hydroxybutanoyl-[acyl-carrier-protein] hydro-lyase
   3R 3 Hydroxybutanoyl acyl carrier protein -> But 2 enoyl acyl carrier protein + H2O  (mitochondria)
   Genes: TCDM_06812

4. Butyryl-[acyl-carrier protein]:malonyl-[acyl-carrier-protein]C-acyltransferase (decarboxylating)
   Butyryl-ACP (n-C4:0ACP) + H+ + Malonyl-[acyl-carrier protein] -> 3 Oxohexanoyl acyl carrier protein + Acyl carrier protein + CO2  (mitochondria)
   Genes: TCDM_07176

5. (3R)-3-Hydroxyhexanoyl-[acyl-carrier-protein]:NADP+ oxidoreductase
   3 Oxohexanoyl acyl carrier protein + H+ + Nicotinamide adenine dinucleotide phosphate - reduced -> R 3 Hydroxyhexanoyl acp + Nicotinamide adenine dinucleotide phosphate  (mitochondria)
   Genes: TCDM_08980

6. (3R)-3-Hydroxybutanoyl-[acyl-carrier-protein] hydro-lyase
   R 3 Hydroxyhexanoyl acp -> Trans Hex 2 enoyl acp + H2O  (mitochondria)
   Genes: TCDM_06813

7. Hexanoyl-[acyl-carrier protein]:malonyl-[acyl-carrier-protein] C-acyltransferase
   H+ + Hexanoyl-ACP (n-C6:0ACP) + Malonyl-[acyl-carrier protein] -> 3-oxooctanoyl-acp + Acyl carrier protein + CO2  (mitochondria)
   Genes: TCDM_07176

8. (3R)-3-Hydroxyoctanoyl-[acyl-carrier-protein]:NADP+ oxidoreductase
   3-oxooctanoyl-acp + H+ + Nicotinamide adenine dinucleotide phosphate - reduced -> R-3-Hydroxyoctanoyl-acyl-carrier protein + Nicotinamide adenine dinucleotide phosphate  (mitochondria)
   Genes: TCDM_08980

9. ((3R)-3-Hydroxybutanoyl-[acyl-carrier-protein] hydro-lyase
   R-3-Hydroxyoctanoyl-acyl-carrier protein -> Trans Oct 2 enoyl acp + H2O  (mitochondria)
   Genes: TCDM_06814

10. Octanoyl-[acyl-carrier protein]:malonyl-[acyl-carrier-protein]   C-acyltransferase (decarboxylating)
   H+ + Malonyl-[acyl-carrier protein] + Octodecanoyl-ACP -> 3 Oxodecanoyl acyl carrier protein + Acyl carrier protein + CO2  (mitochondria)
   Genes: TCDM_07176

11. (3R)-3-Hydroxydecanoyl-[acyl-carrier-protein]:NADP+ oxidoreductase
   3 Oxodecanoyl acyl carrier protein + H+ + Nicotinamide adenine dinucleotide phosphate - reduced -> 3R 3 Hydroxydecanoyl acyl carrier protein + Nicotinamide adenine dinucleotide phosphate  (mitochondria)
   Genes: TCDM_08980

12. (3R)-3-Hydroxybutanoyl-[acyl-carrier-protein] hydro-lyase
   3R 3 Hydroxydecanoyl acyl carrier protein -> Trans Dec 2 enoyl acyl carrier protein + H2O  (mitochondria)
   Genes: TCDM_06815

13. Decanoyl-[acyl-carrier protein]:malonyl-[acyl-carrier-protein] C-acyltransferase
   Decanoyl acyl carrier protein + H+ + Malonyl-[acyl-carrier protein] -> 3-oxododecanoyl-acp + Acyl carrier protein + CO2  (mitochondria)
   Genes: TCDM_07176

14. 3R)-3-Hydroxydodecanoyl-[acyl-carrier-protein]:NADP+ oxidoreductase
   3-oxododecanoyl-acp + H+ + Nicotinamide adenine dinucleotide phosphate - reduced -> R 3 Hydroxydodecanoyl acyl carrier protein + Nicotinamide adenine dinucleotide phosphate  (mitochondria)
   Genes: TCDM_08980

15. (3R)-3-Hydroxybutanoyl-[acyl-carrier-protein] hydro-lyase
   R 3 Hydroxydodecanoyl acyl carrier protein -> Trans Dodec 2 enoyl acyl carrier protein + H2O  (mitochondria)
   Genes: TCDM_06816

16. Dodecanoyl-[acyl-carrier-protein]:malonyl-[acyl-carrier-protein]  C-acyltransferase
   Dodecanoyl-ACP (n-C12:0ACP) + H+ + Malonyl-[acyl-carrier protein] -> 3 Oxotetradecanoyl acyl carrier protein + Acyl carrier protein + CO2  (mitochondria)
   Genes: TCDM_07176

17. 3R)-3-Hydroxytetradecanoyl-[acyl-carrier-protein]:NADP+ oxidoreductase
   3 Oxotetradecanoyl acyl carrier protein + H+ + Nicotinamide adenine dinucleotide phosphate - reduced -> 3R 3 Hydroxytetradecanoyl acyl carrier protein + Nicotinamide adenine dinucleotide phosphate  (mitochondria)
   Genes: TCDM_08980

18. (3R)-3-Hydroxypalmitoyl-[acyl-carrier-protein] hydro-lyase
   3R 3 Hydroxytetradecanoyl acyl carrier protein -> H2O + Cis-tetradec-7-enoyl-[acyl-carrier protein] (n-C14:1)  (mitochondria)
   Genes: TCDM_06817

19. Tetradecanoyl-[acyl-carrier-protein]:malonyl-[acyl-carrier-protein]  C-acyltransferase
   H+ + Malonyl-[acyl-carrier protein] + Myristoyl-ACP (n-C14:0ACP) -> 3-oxohexadecanoyl-acp + Acyl carrier protein + CO2  (mitochondria)
   Genes: TCDM_07176

20. (3R)-3-Hydroxypalmitoyl-[acyl-carrier-protein]:NADP+ oxidoreductase
   3-oxohexadecanoyl-acp + H+ + Nicotinamide adenine dinucleotide phosphate - reduced -> R-3-hydroxypalmitoyl-acyl-carrierprotein- + Nicotinamide adenine dinucleotide phosphate  (mitochondria)
   Genes: TCDM_08980

21. (3R)-3-Hydroxypalmitoyl-[acyl-carrier-protein] hydro-lyase
   R-3-hydroxypalmitoyl-acyl-carrierprotein- -> H2O + Cis-hexadec-9-enoyl-[acyl-carrier protein] (n-C16:1)  (mitochondria)
   Genes: TCDM_06818

22. Hexadecanoyl-[acyl-carrier-protein]:malonyl-[acyl-carrier-protein]  C-acyltransferase
   H+ + Malonyl-[acyl-carrier protein] + Palmitoyl-ACP (n-C16:0ACP) -> 3 Oxooctadecanoyl acp + Acyl carrier protein + CO2  (mitochondria)
   Genes: TCDM_07176

23. (3R)-3-Hydroxyoctadecanoyl-[acyl-carrier-protein]:NADP+ oxidoreductase
   3 Oxooctadecanoyl acp + H+ + Nicotinamide adenine dinucleotide phosphate - reduced -> 3R 3 Hydroxyoctadecanoyl acyl carrier protein + Nicotinamide adenine dinucleotide phosphate  (mitochondria)
   Genes: TCDM_08980

24. (3R)-3-Hydroxyoctadecanoyl-[acyl-carrier-protein] hydro-lyase
   3R 3 Hydroxyoctadecanoyl acyl carrier protein -> Trans Octadec 2 enoyl acyl carrier protein + H2O  (mitochondria)
   Genes: TCDM_06819